Selenocompound metabolism in an organism or community that the file does not name
Subsystem of 1496.3082.PATRIC.KEGGprot.bhi (csbl/cdifficile_diet_interactions), a genome-scale metabolic model of an organism or community that the file does not name. It holds 8 reactions and 25 genes.
The model file names no subsystems; reactions are grouped by the subsystem or pathway that their identifiers have in BiGG, VMH, KEGG or MetaCyc, so a group may be only a fragment of its pathway.
Gene identifiers with a prefix, such as chy:CHY_0560, appear to be sequence matches in KEGG and can belong to other species.

reaction | equation | compartment | EC | gene rule | PMID
rxn32752_c: Hydrogen selenide:NADP+ oxidoreductase | Selenite + 3 NADPH + 4 H+ <-> Selenide + 3 H2O + 3 NADP | cytosol | 1.8.1.-, 1.8.1.9 | chy:CHY_0560 or mkr:MKOR_10210 or pdc:CDIF630_01876 or cdf:CD630_21170 or cdf:CD630_23560 or mcht:MCHIJ_41150 | -
rxn27531_c: Selenide,Water Dikinase | H2O + ATP + Selenide <-> Phosphate + AMP + H+ + Selenophosphate | cytosol | 2.7.9.3 | cdf:CD630_24960 | -
rxn35492_c: Selenocysteine synthase | Selenophosphate + L-Seryl-tRNA(Sec) <-> L-Selenocysteinyl-tRNA(Sec) + Phosphate + 2 H+ | cytosol | 2.9.1.1 | yfr:AW19_2793 or pdc:CDIF630_02742 | -
rxn16213_c: methaneselenol:NADP+ oxidoreductase | Methylselenic acid + 2 NADPH + 3 H+ <-> Methaneselenol + 2 H2O + 2 NADP | cytosol | 1.8.1.9 | chy:CHY_0560 or mkr:MKOR_10210 or pdc:CDIF630_01876 or cdf:CD630_21170 or cdf:CD630_23560 or mcht:MCHIJ_41150 | -
rxn03263_c: Selenomethionine methanethiol-lyase (deaminating) | Selenomethionine + H2O <-> Methaneselenol + NH3 + 2-Oxobutyrate | cytosol | 4.4.1.1, 4.4.1.11 | cdf:CD630_35770 or cbi:CLJ_B0032 | -
rxn23129_c: ATP:selenate adenylyltransferase | Selenate + ATP <-> PPi + Adenylylselenate | cytosol | 2.7.7.4 | dvn:HQ394_03370 or cace:CACET_c13400 or age:AA314_06455 or azz:DEW08_13305 or siw:GH266_22410 or ebi:EbC_35320 | -
rxn03379_c: Selenocystathionine L-homocysteine-lyase (deaminating) | Selenocystathionine + H2O <-> NH3 + Pyruvate + Selenohomocysteine | cytosol | 4.4.1.8 | cdf:CD630_34410 or cdc:CD196_2817 or fpe:Ferpe_0257 or cdc:CD196_2330 or cdf:CD630_26960 or cdf:CD630_27330 | -
rxn16206_c: 5-methyltetrahydropteroyltri-L-glutamate:L-selenohomocysteine Se-methyltransferase | 5-Methyltetrahydropteroyltri-L-glutamate + Selenohomocysteine <-> Tetrahydropteroyltri-L-glutamate + Selenomethionine | cytosol | 2.1.1.13, 2.1.1.14 | eel:EUBELI_01383 or cdf:CD630_35960 | -